# Sulfur cycle - Paracoccus yeei
KEGG pathway pye01320
Organism: Paracoccus yeei (Prokaryotes > Bacteria > Alphaproteobacteria > Paracoccus)
Genes are placed on KEGG's reference pathway by orthology. The organism may not use every step.
Class: Pathway map

Sulfur is one of the six most common chemical elements CHNOPS that constitute living organisms. This map shows a biogeochemical cycle of sulfur compounds and how different microorganisms are responsible for chemical transformations under different environments including atmospheric, hydrospheric and lithospheric environments. Details of chemical reactions and responsible enzymes are shown in map00920 for Sulfur metabolism. Here chemical transformations are represented by KEGG modules, including sulfur reduction from elemental sulfur to hydrogen sulfide by sulfur-reducing bacteria and archaea, sulfide oxidation from hydrogen sulfide to elemental sulfur by sulfur-oxidizing phototrophs, sulfur oxidataion from thiosulfate to sulfate by sulfur-oxidizing chemotrophs, dissimilatory sulfate reduction by sulfate-reducing bacteria and archaea, and assimilatory sulfate reduction by both prokaryotes and eukaryotes excluding animals.

## Reactions
* Sulfate => Adenylyl sulfate. ATP + Sulfate <=> Diphosphate + Adenylyl sulfate (R00529, EC 2.7.7.4). Catalysed by sulfate adenylyltransferase: A6J80_15670.
* 3'-Phosphoadenylyl sulfate => Sulfite. Thioredoxin + 3'-Phosphoadenylyl sulfate <=> Thioredoxin disulfide + Sulfite + Adenosine 3',5'-bisphosphate (R02021, EC 1.8.4.8). Catalysed by phosphoadenosine phosphosulfate reductase: A6J80_06850.
* Sulfite => Hydrogen sulfide. Hydrogen sulfide + 3 NADP+ + 3 H2O <=> Sulfite + 3 NADPH + 3 H+ (R00858, EC 1.8.1.2). Catalysed by sulfite reductase (NADPH) hemoprotein beta-component: A6J80_06855.
* Hydrogen sulfide => L-Cysteine. O-Acetyl-L-serine + Hydrogen sulfide <=> L-Cysteine + Acetate (R00897, EC 2.5.1.47). Catalysed by cysteine synthase: cysK (A6J80_01170), A6J80_13595.

## Modules complete in this genome
* Cysteine biosynthesis, serine => cysteine (M00021)
